One subsystem of AGORA2 Bacillus atrophaeus ATCC 49822 1, a genome-scale metabolic model of Bacillus atrophaeus ATCC 49822 1, version 2.01: 18 reactions and 4 genes.

1. Hydrolysis of L-alanyl-L-aspartate, EC 3.4.11.23
   L-alanyl-L-aspartate + Water <=> L-alanine + L-aspartate  (cytosol)
   Genes: (g.3133.peg.3722 or g.3133.peg.3709) or g.3133.peg.1659 or g.3133.peg.299

2. Hydrolysis of L-alanyl-L-glutamine, EC 3.4.11.23
   L-alanyl-L-glutamine + Water <=> L-alanine + L-glutamine  (cytosol)
   Genes: (g.3133.peg.3722 or g.3133.peg.3709) or g.3133.peg.1659 or g.3133.peg.299

3. Hydrolysis of L-alanyl-L-glutamate, EC 3.4.11.23
   L-alanyl-L-glutamate + Water <=> L-alanine + L-glutamate  (cytosol)
   Genes: (g.3133.peg.3722 or g.3133.peg.3709) or g.3133.peg.1659 or g.3133.peg.299

4. Hydrolysis of L-alanylglycine, EC 3.4.11.23
   L-alanylglycine + Water <=> L-alanine + Glycine  (cytosol)
   Genes: (g.3133.peg.3709 or g.3133.peg.3722) or g.3133.peg.1659 or g.3133.peg.299

5. Hydrolysis of L-alanyl-L-histidine, EC 3.4.11.23
   L-alanyl-L-histidine + Water <=> L-alanine + L-histidine  (cytosol)
   Genes: (g.3133.peg.3722 or g.3133.peg.3709) or g.3133.peg.1659 or g.3133.peg.299

6. Hydrolysis of L-alanyl-L-leucine, EC 3.4.11.23
   L-alanyl-L-leucine + Water <=> L-alanine + L-leucine  (cytosol)
   Genes: (g.3133.peg.3709 or g.3133.peg.3722) or g.3133.peg.1659 or g.3133.peg.299

7. Hydrolysis of L-alanyl-L-threonine, EC 3.4.11.23
   L-alanyl-L-threonine + Water <=> L-alanine + L-threonine  (cytosol)
   Genes: (g.3133.peg.3709 or g.3133.peg.3722) or g.3133.peg.1659 or g.3133.peg.299

8. Hydrolysis of L-methionyl-L-alanine, EC 3.4.11.23
   Water + L-methionyl-L-alanine <=> L-alanine + L-methionine  (cytosol)
   Genes: (g.3133.peg.3709 or g.3133.peg.3722) or g.3133.peg.1659 or g.3133.peg.299

9. Hydrolysis of Glycyl-L-methionine, EC 3.4.11.23
   Glycyl-L-methionine + Water <=> Glycine + L-methionine  (cytosol)
   Genes: (g.3133.peg.3722 or g.3133.peg.3709) or g.3133.peg.1659 or g.3133.peg.299

10. Hydrolysis of Glycyl-L-asparagine, EC 3.4.11.23
   Glycyl-L-asparagine + Water <=> L-asparagine + Glycine  (cytosol)
   Genes: (g.3133.peg.3722 or g.3133.peg.3709) or g.3133.peg.1659 or g.3133.peg.299

11. Hydrolysis of Glycyl-L-aspartate, EC 3.4.11.23
   Glycyl-L-aspartate + Water <=> L-aspartate + Glycine  (cytosol)
   Genes: (g.3133.peg.3722 or g.3133.peg.3709) or g.3133.peg.1659 or g.3133.peg.299

12. Hydrolysis of Glycyl-L-glutamine, EC 3.4.11.23
   Glycyl-L-glutamine + Water <=> L-glutamine + Glycine  (cytosol)
   Genes: (g.3133.peg.3722 or g.3133.peg.3709) or g.3133.peg.1659 or g.3133.peg.299

13. Hydrolysis of Glycyl-L-glutamate, EC 3.4.11.23
   Glycyl-L-glutamate + Water <=> L-glutamate + Glycine  (cytosol)
   Genes: (g.3133.peg.3722 or g.3133.peg.3709) or g.3133.peg.1659 or g.3133.peg.299

14. Hydrolysis of Glycylleucine, EC 3.4.11.2
   Glycylleucine + Water <=> Glycine + L-leucine  (cytosol)
   Genes: (g.3133.peg.3722 or g.3133.peg.3709) or g.3133.peg.1659 or g.3133.peg.299

15. Hydrolysis of Glycylphenylalanine, EC 3.4.11.2
   Glycylphenylalanine + Water <=> Glycine + L-phenylalanine  (cytosol)
   Genes: (g.3133.peg.3709 or g.3133.peg.3722) or g.3133.peg.1659 or g.3133.peg.299

16. Hydrolysis of Prolylglycine, EC 3.4.13.18
   Glycylproline + Water <=> Glycine + L-proline  (cytosol)
   Genes: (g.3133.peg.3722 or g.3133.peg.3709) or g.3133.peg.1659 or g.3133.peg.299

17. Hydrolysis of Glycyl-L-tyrosine, EC 3.4.11.23
   Glycyl-L-tyrosine + Water <=> Glycine + L-tyrosine  (cytosol)
   Genes: (g.3133.peg.3722 or g.3133.peg.3709) or g.3133.peg.1659 or g.3133.peg.299

18. Gly-Cys aminopeptidase
   Gly-Cys + Water => L-cysteine + Glycine  (cytosol)
   Genes: (g.3133.peg.3709 or g.3133.peg.3722) or g.3133.peg.1659 or g.3133.peg.299

Genes: g.3133.peg.3722, g.3133.peg.3709, g.3133.peg.1659, g.3133.peg.299

Subsystem: Peptide metabolism